One subsystem of GCA_001314995.1 (dienerlab/2026_strain_course), a genome-scale metabolic model of an organism or community that the file does not name: 8 reactions and 5 genes.

1. NAD+ phosphohydrolase, EC 3.6.1.23, 3.6.1.9
   H2O + NAD → 2 H+ + AMP + Nicotinamide ribonucleotide  (cytosol)
   Genes: CP012938_1_1726 or CP012938_1_3534

2. ATP:nicotinamide-nucleotide adenylyltransferase, EC 2.7.7.18
   ATP + Nicotinamide ribonucleotide ⇌ NAD + PPi  (cytosol)
   Genes: CP012938_1_1923

3. Nicotinate D-ribonucleotide:diphosphate phosphoribosyltransferase, EC 6.3.4.21
   PRPP + Niacin → PPi + Nicotinate ribonucleotide  (cytosol)
   Genes: CP012938_1_1900

4. ATP:nicotinamide-nucleotide adenylyltransferase, EC 2.7.7.18
   ATP + Nicotinate ribonucleotide ⇌ PPi + Deamido-NAD  (cytosol)
   Genes: CP012938_1_1923

5. deamido-NAD+:ammonia ligase (AMP-forming), EC 6.3.5.1
   ATP + NH3 + Deamido-NAD → 2 H+ + NAD + AMP + PPi  (cytosol)
   Genes: CP012938_1_100

6. Deamido-NAD+:L-glutamine amido-ligase (AMP-forming), EC 6.3.5.1
   H2O + ATP + L-Glutamine + Deamido-NAD → 2 H+ + NAD + AMP + L-Glutamate + PPi  (cytosol)
   Genes: CP012938_1_100

7. Deamino-NAD+ nucleotidohydrolase, EC 3.6.1.23, 3.6.1.9
   H2O + Deamido-NAD → 2 H+ + AMP + Nicotinate ribonucleotide  (cytosol)
   Genes: CP012938_1_1726 or CP012938_1_3534

8. nicotinic acid mononucleotide pyrophosphorylase, EC 6.3.4.21
   H2O + ATP + PRPP + Niacin → H+ + ADP + Phosphate + PPi + Nicotinate ribonucleotide  (cytosol)
   Genes: CP012938_1_1900

Subsystem: NAD salvage pathway I (PNC VI cycle)